One subsystem of ecModel_batch (SysBioChalmers/EnzymeConstrained_humanModels), a genome-scale metabolic model of Homo sapiens: 3148 reactions and 340 genes (part 9 of 14).

reaction | equation | compartment | EC | gene rule | PMID
V-Type ATPase, H+ Transporting, Lysosomal (No10) | pmet_ATPasel [cytosol] + 7.1225e-07 prot_P15313 [extracellular] + 7.1225e-07 prot_P38606 [extracellular] + 7.1225e-07 prot_Q16864 [extracellular] + 7.1225e-07 prot_Q9UI12 [extracellular] + 7.1225e-07 prot_Q9Y5K8 [extracellular] + 7.1225e-07 prot_Q8NEY4 [extracellular] + 7.1225e-07 prot_P36543 [extracellular] + 7.1225e-07 prot_O95670 [extracellular] → ADP [cytosol] + H+ [lysosome] + Pi [cytosol] | several | - | ATP6V1H and ATP6V1D and ATP6V1A and ATP6V1B1 and ATP6V1F and ATP6V1E1 and ATP6V1C2 and ATP6V1G2 | -
V-Type ATPase, H+ Transporting, Lysosomal (No11) | pmet_ATPasel [cytosol] + 7.1225e-07 prot_P15313 [extracellular] + 7.1225e-07 prot_P38606 [extracellular] + 7.1225e-07 prot_Q16864 [extracellular] + 7.1225e-07 prot_Q96A05 [extracellular] + 7.1225e-07 prot_Q9UI12 [extracellular] + 7.1225e-07 prot_Q9Y5K8 [extracellular] + 7.1225e-07 prot_Q8NEY4 [extracellular] + 7.1225e-07 prot_O95670 [extracellular] → ADP [cytosol] + H+ [lysosome] + Pi [cytosol] | several | - | ATP6V1H and ATP6V1D and ATP6V1A and ATP6V1B1 and ATP6V1F and ATP6V1C2 and ATP6V1G2 and ATP6V1E2 | -
V-Type ATPase, H+ Transporting, Lysosomal (No12) | pmet_ATPasel [cytosol] + 7.1225e-07 prot_P15313 [extracellular] + 7.1225e-07 prot_P21283 [extracellular] + 7.1225e-07 prot_P38606 [extracellular] + 7.1225e-07 prot_Q16864 [extracellular] + 7.1225e-07 prot_Q9UI12 [extracellular] + 7.1225e-07 prot_Q9Y5K8 [extracellular] + 7.1225e-07 prot_P36543 [extracellular] + 7.1225e-07 prot_O95670 [extracellular] → ADP [cytosol] + H+ [lysosome] + Pi [cytosol] | several | - | ATP6V1H and ATP6V1D and ATP6V1A and ATP6V1B1 and ATP6V1F and ATP6V1E1 and ATP6V1C1 and ATP6V1G2 | -
V-Type ATPase, H+ Transporting, Lysosomal (No13) | pmet_ATPasel [cytosol] + 7.1225e-07 prot_P15313 [extracellular] + 7.1225e-07 prot_P21283 [extracellular] + 7.1225e-07 prot_P38606 [extracellular] + 7.1225e-07 prot_Q16864 [extracellular] + 7.1225e-07 prot_Q96A05 [extracellular] + 7.1225e-07 prot_Q9UI12 [extracellular] + 7.1225e-07 prot_Q9Y5K8 [extracellular] + 7.1225e-07 prot_O95670 [extracellular] → ADP [cytosol] + H+ [lysosome] + Pi [cytosol] | several | - | ATP6V1H and ATP6V1D and ATP6V1A and ATP6V1B1 and ATP6V1F and ATP6V1C1 and ATP6V1G2 and ATP6V1E2 | -
V-Type ATPase, H+ Transporting, Lysosomal (No14) | pmet_ATPasel [cytosol] + 7.1225e-07 prot_P38606 [extracellular] + 7.1225e-07 prot_Q16864 [extracellular] + 7.1225e-07 prot_Q9UI12 [extracellular] + 7.1225e-07 prot_Q9Y5K8 [extracellular] + 7.1225e-07 prot_P21281 [extracellular] + 7.1225e-07 prot_Q8NEY4 [extracellular] + 7.1225e-07 prot_P36543 [extracellular] + 7.1225e-07 prot_O95670 [extracellular] → ADP [cytosol] + H+ [lysosome] + Pi [cytosol] | several | - | ATP6V1H and ATP6V1D and ATP6V1A and ATP6V1F and ATP6V1E1 and ATP6V1C2 and ATP6V1B2 and ATP6V1G2 | -
V-Type ATPase, H+ Transporting, Lysosomal (No15) | pmet_ATPasel [cytosol] + 7.1225e-07 prot_O75348 [extracellular] + 7.1225e-07 prot_P15313 [extracellular] + 7.1225e-07 prot_P38606 [extracellular] + 7.1225e-07 prot_Q16864 [extracellular] + 7.1225e-07 prot_Q96A05 [extracellular] + 7.1225e-07 prot_Q9UI12 [extracellular] + 7.1225e-07 prot_Q9Y5K8 [extracellular] + 7.1225e-07 prot_Q8NEY4 [extracellular] → ADP [cytosol] + H+ [lysosome] + Pi [cytosol] | several | - | ATP6V1H and ATP6V1D and ATP6V1A and ATP6V1B1 and ATP6V1F and ATP6V1G1 and ATP6V1C2 and ATP6V1E2 | -
V-Type ATPase, H+ Transporting, Lysosomal (No16) | pmet_ATPasel [cytosol] + 7.1225e-07 prot_O75348 [extracellular] + 7.1225e-07 prot_P15313 [extracellular] + 7.1225e-07 prot_P38606 [extracellular] + 7.1225e-07 prot_Q16864 [extracellular] + 7.1225e-07 prot_Q9UI12 [extracellular] + 7.1225e-07 prot_Q9Y5K8 [extracellular] + 7.1225e-07 prot_Q8NEY4 [extracellular] + 7.1225e-07 prot_P36543 [extracellular] → ADP [cytosol] + H+ [lysosome] + Pi [cytosol] | several | - | ATP6V1H and ATP6V1D and ATP6V1A and ATP6V1B1 and ATP6V1F and ATP6V1E1 and ATP6V1G1 and ATP6V1C2 | -
V-Type ATPase, H+ Transporting, Lysosomal (No17) | pmet_ATPasel [cytosol] + 7.1225e-07 prot_O75348 [extracellular] + 7.1225e-07 prot_P38606 [extracellular] + 7.1225e-07 prot_Q16864 [extracellular] + 7.1225e-07 prot_Q9UI12 [extracellular] + 7.1225e-07 prot_Q9Y5K8 [extracellular] + 7.1225e-07 prot_P21281 [extracellular] + 7.1225e-07 prot_Q8NEY4 [extracellular] + 7.1225e-07 prot_P36543 [extracellular] → ADP [cytosol] + H+ [lysosome] + Pi [cytosol] | several | - | ATP6V1H and ATP6V1D and ATP6V1A and ATP6V1F and ATP6V1E1 and ATP6V1G1 and ATP6V1C2 and ATP6V1B2 | -
V-Type ATPase, H+ Transporting, Lysosomal (No18) | pmet_ATPasel [cytosol] + 7.1225e-07 prot_O75348 [extracellular] + 7.1225e-07 prot_P21283 [extracellular] + 7.1225e-07 prot_P38606 [extracellular] + 7.1225e-07 prot_Q16864 [extracellular] + 7.1225e-07 prot_Q96A05 [extracellular] + 7.1225e-07 prot_Q9UI12 [extracellular] + 7.1225e-07 prot_Q9Y5K8 [extracellular] + 7.1225e-07 prot_P21281 [extracellular] → ADP [cytosol] + H+ [lysosome] + Pi [cytosol] | several | - | ATP6V1H and ATP6V1D and ATP6V1A and ATP6V1F and ATP6V1G1 and ATP6V1B2 and ATP6V1C1 and ATP6V1E2 | -
Phosphatidylcholine Flippase (No1) | ATP [cytosol] + H2O [cytosol] + PC-LD pool [mitochondria] + 2.1786e-06 prot_O60312 [extracellular] → ADP [cytosol] + H+ [cytosol] + PC-LD pool [cytosol] + Pi [cytosol] | several | - | ATP10A | -
HMR_0476 | ATP [cytosol] + H2O [cytosol] + PC-LD pool [cytosol] → ADP [cytosol] + H+ [cytosol] + PC-LD pool [extracellular] + Pi [cytosol] | several | - | ABCA1 | -
HMR_0734 | PC-LD pool [cytosol] → PC-LD pool [Golgi apparatus] | several | - | - | -
(reversible) | PC-LD pool [Golgi apparatus] → PC-LD pool [cytosol] | several | - | - | -
HMR_0461 | PC-LD pool [cytosol] → PC-LD pool [endoplasmic reticulum] | several | - | PCTP | -
(reversible) | PC-LD pool [endoplasmic reticulum] → PC-LD pool [cytosol] | several | - | PCTP | -
Phosphatidylethanolamine Flippase (No1) | ATP [cytosol] + H2O [cytosol] + PE-LD pool [extracellular] + 2.1786e-06 prot_O60312 [extracellular] → ADP [cytosol] + H+ [cytosol] + PE-LD pool [cytosol] + Pi [cytosol] | several | - | ATP10A | -
Phosphatidylethanolamine Flippase (No1) | ATP [cytosol] + H2O [cytosol] + PE-LD pool [cytosol] + 2.1786e-06 prot_O60312 [extracellular] → ADP [cytosol] + H+ [cytosol] + PE-LD pool [mitochondria] + Pi [cytosol] | several | - | ATP10A | -
Solute Carrier Family 27 (Fatty Acid Transporter), Member 5 Tcdb:4.C.1.1.5 Tcdb:4.C.1.1.8 (No1) | stearidonic acid [lysosome] + 0.00017815 prot_Q9Y2P5 [extracellular] → stearidonic acid [endoplasmic reticulum] | several | - | SLC27A5 | -
Acid Phosphatase (FMN), Extracellular (No1) | H2O + FMN + 1.0767e-06 prot_P24666 → Pi + riboflavin | extracellular | - | ACP1 | -
(reversible) | riboflavin [extracellular] → riboflavin [cytosol] | several | - | - | -
Secretion of Riboflavin | ATP [cytosol] + H2O [cytosol] + riboflavin [cytosol] → ADP [cytosol] + H+ [cytosol] + Pi [cytosol] + riboflavin [extracellular] | several | - | SLC52A2 | -
HMR_6505 | riboflavin [cytosol] → riboflavin [extracellular] | several | - | - | -
1-Alkyl 2-Acylglycerol 3-Phosphocholine Transport (arm) | 1-alkyl-2-lysoglycerol-3-phosphocholine + ATP + H2O → pmet_AK2LGCHOLABCt | cytosol | - | ATP8B1 or ATP8B2 or ABCA1 or ATP10A | -
1-Alkyl 2-Acylglycerol 3-Phosphocholine Transport (No1) | pmet_AK2LGCHOLABCt [cytosol] + 2.1786e-06 prot_O43520 [extracellular] → 1-alkyl-2-lysoglycerol-3-phosphocholine [extracellular] + ADP [cytosol] + H+ [cytosol] + Pi [cytosol] | several | - | ATP8B1 | -
1-Alkyl 2-Acylglycerol 3-Phosphocholine Transport (No2) | pmet_AK2LGCHOLABCt [cytosol] + 2.1786e-06 prot_P98198 [extracellular] → 1-alkyl-2-lysoglycerol-3-phosphocholine [extracellular] + ADP [cytosol] + H+ [cytosol] + Pi [cytosol] | several | - | ATP8B2 | -
1-Alkyl 2-Acylglycerol 3-Phosphocholine Transport (No3) | 2.1786e-06 prot_O95477 [extracellular] + pmet_AK2LGCHOLABCt [cytosol] → 1-alkyl-2-lysoglycerol-3-phosphocholine [extracellular] + ADP [cytosol] + H+ [cytosol] + Pi [cytosol] | several | - | ABCA1 | -
1-Alkyl 2-Acylglycerol 3-Phosphocholine Transport (No4) | 2.1786e-06 prot_O60312 [extracellular] + pmet_AK2LGCHOLABCt [cytosol] → 1-alkyl-2-lysoglycerol-3-phosphocholine [extracellular] + ADP [cytosol] + H+ [cytosol] + Pi [cytosol] | several | - | ATP10A | -
Transport of 15-Hydroxy- (8Z, 11Z, 13E)-Eicosatrienoate, Active (arm) | ATP [cytosol] + H2O [cytosol] + 15(S)-HETrE [extracellular] → pmet_CE2537ABCt [cytosol] | several | - | SLC27A5 or SLC27A1 or SLC27A3 or SLC27A4 | -
Transport of 15-Hydroxy- (8Z, 11Z, 13E)-Eicosatrienoate, Active (No1) | 0.00017815 prot_Q9Y2P5 [extracellular] + pmet_CE2537ABCt [cytosol] → 15(S)-HETrE [cytosol] + ADP [cytosol] + H+ [cytosol] + Pi [cytosol] | several | - | SLC27A5 | -
Transport of 15-Hydroxy- (8Z, 11Z, 13E)-Eicosatrienoate, Active (No2) | 4.6296e-05 prot_Q6PCB7 [extracellular] + pmet_CE2537ABCt [cytosol] → 15(S)-HETrE [cytosol] + ADP [cytosol] + H+ [cytosol] + Pi [cytosol] | several | - | SLC27A1 | -
Transport of 15-Hydroxy- (8Z, 11Z, 13E)-Eicosatrienoate, Active (No3) | 4.6296e-05 prot_Q5K4L6 [extracellular] + pmet_CE2537ABCt [cytosol] → 15(S)-HETrE [cytosol] + ADP [cytosol] + H+ [cytosol] + Pi [cytosol] | several | - | SLC27A3 | -
Transport of 15-Hydroxy- (8Z, 11Z, 13E)-Eicosatrienoate, Active (No4) | 4.6296e-05 prot_Q6P1M0 [extracellular] + pmet_CE2537ABCt [cytosol] → 15(S)-HETrE [cytosol] + ADP [cytosol] + H+ [cytosol] + Pi [cytosol] | several | - | SLC27A4 | -
Transport of 1-Alkyl 2-Acteylglycerol 3-Phosphocholine  (arm) | 2-acetyl-1-alkyl-sn-glycero-3-phosphocholine + ATP + H2O → pmet_PAFABCt | cytosol | - | ATP8B1 or ATP8B2 or ABCA1 or ATP10A | -
Transport of 1-Alkyl 2-Acteylglycerol 3-Phosphocholine  (No1) | 2.1786e-06 prot_O43520 [extracellular] + pmet_PAFABCt [cytosol] → 2-acetyl-1-alkyl-sn-glycero-3-phosphocholine [extracellular] + ADP [cytosol] + H+ [cytosol] + Pi [cytosol] | several | - | ATP8B1 | -
Transport of 1-Alkyl 2-Acteylglycerol 3-Phosphocholine  (No2) | 2.1786e-06 prot_P98198 [extracellular] + pmet_PAFABCt [cytosol] → 2-acetyl-1-alkyl-sn-glycero-3-phosphocholine [extracellular] + ADP [cytosol] + H+ [cytosol] + Pi [cytosol] | several | - | ATP8B2 | -
Transport of 1-Alkyl 2-Acteylglycerol 3-Phosphocholine  (No3) | 2.1786e-06 prot_O95477 [extracellular] + pmet_PAFABCt [cytosol] → 2-acetyl-1-alkyl-sn-glycero-3-phosphocholine [extracellular] + ADP [cytosol] + H+ [cytosol] + Pi [cytosol] | several | - | ABCA1 | -
Transport of 1-Alkyl 2-Acteylglycerol 3-Phosphocholine  (No4) | 2.1786e-06 prot_O60312 [extracellular] + pmet_PAFABCt [cytosol] → 2-acetyl-1-alkyl-sn-glycero-3-phosphocholine [extracellular] + ADP [cytosol] + H+ [cytosol] + Pi [cytosol] | several | - | ATP10A | -
(reversible) (arm) | FAD → pmet_HMR_6512_REV | extracellular | - | MTREX or PHPT1 or MTMR1 or PLPP1 or TRNT1 or MTMR2 or SGPP1 or MTMR6 or PLPP2 or PLPP3 | -
(reversible) (No1) | 1.2513e-05 prot_P42285 [extracellular] + pmet_HMR_6512_REV [extracellular] → FAD [cytosol] | several | - | MTREX | -
(reversible) (No2) | 1.5432e-05 prot_Q9NRX4 [extracellular] + pmet_HMR_6512_REV [extracellular] → FAD [cytosol] | several | - | PHPT1 | -
(reversible) (No3) | 2.8607e-07 prot_Q13613 [extracellular] + pmet_HMR_6512_REV [extracellular] → FAD [cytosol] | several | - | MTMR1 | -
(reversible) (No4) | 7.8468e-07 prot_O14494 [extracellular] + pmet_HMR_6512_REV [extracellular] → FAD [cytosol] | several | - | PLPP1 | -
(reversible) (No5) | 0.0030864 prot_Q96Q11 [extracellular] + pmet_HMR_6512_REV [extracellular] → FAD [cytosol] | several | - | TRNT1 | -
(reversible) (No6) | 2.8607e-07 prot_Q13614 [extracellular] + pmet_HMR_6512_REV [extracellular] → FAD [cytosol] | several | - | MTMR2 | -
(reversible) (No7) | 2.8607e-07 prot_Q9BX95 [extracellular] + pmet_HMR_6512_REV [extracellular] → FAD [cytosol] | several | - | SGPP1 | -
(reversible) (No8) | 2.8607e-07 prot_Q9Y217 [extracellular] + pmet_HMR_6512_REV [extracellular] → FAD [cytosol] | several | - | MTMR6 | -
(reversible) (No9) | 7.8468e-07 prot_O43688 [extracellular] + pmet_HMR_6512_REV [extracellular] → FAD [cytosol] | several | - | PLPP2 | -
(reversible) (No10) | 7.8468e-07 prot_O14495 [extracellular] + pmet_HMR_6512_REV [extracellular] → FAD [cytosol] | several | - | PLPP3 | -
(reversible) (No1) | GDP [mitochondria] + GTP [cytosol] + 5.2411e-06 prot_P47895 [extracellular] → GDP [cytosol] + GTP [mitochondria] | several | - | ALDH1A3 | -
(reversible) (arm) | ADP [peroxisome] + ATP [cytosol] → pmet_HMR_4908_REV [peroxisome] | several | - | NME1-NME2 or NME3 or NME4 or NME7 or NME6 or NME1 or NME2 | -
(reversible) (No1) | 1.0522e-06 prot_Q13232 [extracellular] + pmet_HMR_4908_REV [peroxisome] → ADP [cytosol] + ATP [peroxisome] | several | - | NME3 | -
(reversible) (No2) | 1.0522e-06 prot_O00746 [extracellular] + pmet_HMR_4908_REV [peroxisome] → ADP [cytosol] + ATP [peroxisome] | several | - | NME4 | -
(reversible) (No3) | 1.0522e-06 prot_Q9Y5B8 [extracellular] + pmet_HMR_4908_REV [peroxisome] → ADP [cytosol] + ATP [peroxisome] | several | - | NME7 | -
(reversible) (No4) | 1.0522e-06 prot_O75414 [extracellular] + pmet_HMR_4908_REV [peroxisome] → ADP [cytosol] + ATP [peroxisome] | several | - | NME6 | -
(reversible) (No5) | 1.0522e-06 prot_P15531 [extracellular] + pmet_HMR_4908_REV [peroxisome] → ADP [cytosol] + ATP [peroxisome] | several | - | NME1 | -
(reversible) (No6) | 1.0522e-06 prot_P22392 [extracellular] + pmet_HMR_4908_REV [peroxisome] → ADP [cytosol] + ATP [peroxisome] | several | - | NME2 | -
HMR_2412 | (4Z,7Z,10Z,13Z,16Z)-docosapentaenoyl-CoA [cytosol] → (4Z,7Z,10Z,13Z,16Z)-docosapentaenoyl-CoA [peroxisome] | several | - | - | -
(reversible) | (4Z,7Z,10Z,13Z,16Z)-docosapentaenoyl-CoA [peroxisome] → (4Z,7Z,10Z,13Z,16Z)-docosapentaenoyl-CoA [cytosol] | several | - | - | -
HMR_1593 | 7alpha,12alpha-dihydroxycholest-4-en-3-one [cytosol] → 7alpha,12alpha-dihydroxycholest-4-en-3-one [endoplasmic reticulum] | several | - | - | -
(reversible) | 7alpha,12alpha-dihydroxycholest-4-en-3-one [endoplasmic reticulum] → 7alpha,12alpha-dihydroxycholest-4-en-3-one [cytosol] | several | - | - | -
Transport of 7Alpha, 12Alpha-Dihydroxycholest-4-En-3-One, Active Transport | 7alpha,12alpha-dihydroxycholest-4-en-3-one [cytosol] + ATP [cytosol] + H2O [cytosol] → ADP [cytosol] + H+ [cytosol] + Pi [cytosol] + 7alpha,12alpha-dihydroxycholest-4-en-3-one [extracellular] | several | - | ABCC3 | -
HMR_1622 | 3alpha,7alpha,12alpha-trihydroxy-5beta-cholestanate [cytosol] + ATP [cytosol] + H2O [cytosol] → 3alpha,7alpha,12alpha-trihydroxy-5beta-cholestanate [peroxisome] + ADP [cytosol] + H+ [cytosol] + Pi [cytosol] | several | - | ABCD3 | -
HMR_1656 | choloyl-CoA [cytosol] → choloyl-CoA [peroxisome] | several | - | - | -
(reversible) | choloyl-CoA [peroxisome] → choloyl-CoA [cytosol] | several | - | - | -
HMR 7758 | choloyl-CoA [cytosol] + H+ [inner mitochondria] → choloyl-CoA [mitochondria] + H+ [mitochondria] | several | - | DBI | -
HMR_1695 | 3alpha,7alpha-dihydroxy-5beta-cholestanate [cytosol] → 3alpha,7alpha-dihydroxy-5beta-cholestanate [endoplasmic reticulum] | several | - | - | -
(reversible) | 3alpha,7alpha-dihydroxy-5beta-cholestanate [endoplasmic reticulum] → 3alpha,7alpha-dihydroxy-5beta-cholestanate [cytosol] | several | - | - | -
HMR_1696 | 3alpha,7alpha-dihydroxy-5beta-cholestanate [cytosol] + ATP [cytosol] + H2O [cytosol] → 3alpha,7alpha-dihydroxy-5beta-cholestanate [peroxisome] + ADP [cytosol] + H+ [cytosol] + Pi [cytosol] | several | - | ABCD3 | -
Transport of 3Alpha, 7Alpha-Dihydroxy-5Beta-Cholestanate, Active Transport | 3alpha,7alpha-dihydroxy-5beta-cholestanate [cytosol] + ATP [cytosol] + H2O [cytosol] → ADP [cytosol] + H+ [cytosol] + Pi [cytosol] + 3alpha,7alpha-dihydroxy-5beta-cholestanate [extracellular] | several | - | ABCC3 | -
(arm) | 3alpha,7alpha-dihydroxy-5beta-cholestanate → pmet_HMR_1694 | cytosol | - | ACAA1 or HADHB or ACAA2 | -
(No1) | 1.8769e-05 prot_P09110 [extracellular] + pmet_HMR_1694 [cytosol] → 3alpha,7alpha-dihydroxy-5beta-cholestanate [mitochondria] | several | - | ACAA1 | -
(reversible) (arm) | 3alpha,7alpha-dihydroxy-5beta-cholestanate → pmet_HMR_1694_REV | mitochondria | - | ACAA1 or HADHB or ACAA2 | -
(reversible) (No1) | 1.8769e-05 prot_P09110 [extracellular] + pmet_HMR_1694_REV [mitochondria] → 3alpha,7alpha-dihydroxy-5beta-cholestanate [cytosol] | several | - | ACAA1 | -
(reversible) (No2) | 1.8769e-05 prot_P55084 [extracellular] + pmet_HMR_1694_REV [mitochondria] → 3alpha,7alpha-dihydroxy-5beta-cholestanate [cytosol] | several | - | HADHB | -
(reversible) (No3) | 1.8769e-05 prot_P42765 [extracellular] + pmet_HMR_1694_REV [mitochondria] → 3alpha,7alpha-dihydroxy-5beta-cholestanate [cytosol] | several | - | ACAA2 | -
(No2) | 1.8769e-05 prot_P55084 [extracellular] + pmet_HMR_1694 [cytosol] → 3alpha,7alpha-dihydroxy-5beta-cholestanate [mitochondria] | several | - | HADHB | -
(No3) | 1.8769e-05 prot_P42765 [extracellular] + pmet_HMR_1694 [cytosol] → 3alpha,7alpha-dihydroxy-5beta-cholestanate [mitochondria] | several | - | ACAA2 | -
HMR_1895 | ATP [endoplasmic reticulum] + bilirubin-bisglucuronoside [endoplasmic reticulum] + H2O [endoplasmic reticulum] → ADP [endoplasmic reticulum] + bilirubin-bisglucuronoside [extracellular] + H+ [endoplasmic reticulum] + Pi [endoplasmic reticulum] | several | - | ABCC2 or ABCC1 or ABCC3 | -
(reversible) | bilirubin-bisglucuronoside [extracellular] → bilirubin-bisglucuronoside [cytosol] | several | - | SLC22A10 | -
HMR_6250 | bilirubin-bisglucuronoside [cytosol] → bilirubin-bisglucuronoside [extracellular] | several | - | SLC22A10 | -
Glucuronidated Compound Transport | bilirubin-bisglucuronoside [cytosol] → bilirubin-bisglucuronoside [endoplasmic reticulum] | several | - | - | -
Glucuronidated Compound Transport (reversible) | bilirubin-bisglucuronoside [endoplasmic reticulum] → bilirubin-bisglucuronoside [cytosol] | several | - | - | -
HMR 1897 | ATP [endoplasmic reticulum] + bilirubin-monoglucuronoside [endoplasmic reticulum] + H2O [endoplasmic reticulum] → ADP [endoplasmic reticulum] + bilirubin-monoglucuronoside [extracellular] + H+ [endoplasmic reticulum] + Pi [endoplasmic reticulum] | several | - | ABCC2 or ABCC1 | -
HMR 0194 | ATP [cytosol] + H2O [cytosol] + tridecylic acid [cytosol] → ADP [cytosol] + H+ [cytosol] + Pi [cytosol] + tridecylic acid [extracellular] | several | - | ABCA1 | -
(arm) | tridecylic acid → pmet_HMR_0191 | extracellular | - | FABP3 or SLC27A1 or SLC27A3 or FABP5 or SLC27A4 | -
(No1) | 4.6296e-05 prot_P05413 [extracellular] + pmet_HMR_0191 [extracellular] → tridecylic acid [cytosol] | several | - | FABP3 | -
(No2) | 4.6296e-05 prot_Q6PCB7 [extracellular] + pmet_HMR_0191 [extracellular] → tridecylic acid [cytosol] | several | - | SLC27A1 | -
(No3) | 4.6296e-05 prot_Q5K4L6 [extracellular] + pmet_HMR_0191 [extracellular] → tridecylic acid [cytosol] | several | - | SLC27A3 | -
(No4) | 4.6296e-05 prot_Q01469 [extracellular] + pmet_HMR_0191 [extracellular] → tridecylic acid [cytosol] | several | - | FABP5 | -
(No5) | 4.6296e-05 prot_Q6P1M0 [extracellular] + pmet_HMR_0191 [extracellular] → tridecylic acid [cytosol] | several | - | SLC27A4 | -
HMR_0198 | ATP [cytosol] + H2O [cytosol] + myristic acid [cytosol] → ADP [cytosol] + H+ [cytosol] + myristic acid [extracellular] + Pi [cytosol] | several | - | ABCA1 | -
(arm) | myristic acid → pmet_HMR_0195 | extracellular | - | FABP3 or SLC27A1 or SLC27A3 or FABP5 or SLC27A4 | -
(No1) | 4.6296e-05 prot_P05413 [extracellular] + pmet_HMR_0195 [extracellular] → myristic acid [cytosol] | several | - | FABP3 | -
(No2) | 4.6296e-05 prot_Q6PCB7 [extracellular] + pmet_HMR_0195 [extracellular] → myristic acid [cytosol] | several | - | SLC27A1 | -
(No3) | 4.6296e-05 prot_Q5K4L6 [extracellular] + pmet_HMR_0195 [extracellular] → myristic acid [cytosol] | several | - | SLC27A3 | -
(No4) | 4.6296e-05 prot_Q01469 [extracellular] + pmet_HMR_0195 [extracellular] → myristic acid [cytosol] | several | - | FABP5 | -
(No5) | 4.6296e-05 prot_Q6P1M0 [extracellular] + pmet_HMR_0195 [extracellular] → myristic acid [cytosol] | several | - | SLC27A4 | -
HMR 0211 | ATP [cytosol] + H2O [cytosol] + physeteric acid [cytosol] → ADP [cytosol] + H+ [cytosol] + physeteric acid [extracellular] + Pi [cytosol] | several | - | ABCA1 | -
(arm) | physeteric acid → pmet_HMR_0208 | extracellular | - | FABP3 or SLC27A1 or SLC27A3 or FABP5 or SLC27A4 | -
(No1) | 4.6296e-05 prot_P05413 [extracellular] + pmet_HMR_0208 [extracellular] → physeteric acid [cytosol] | several | - | FABP3 | -
(No2) | 4.6296e-05 prot_Q6PCB7 [extracellular] + pmet_HMR_0208 [extracellular] → physeteric acid [cytosol] | several | - | SLC27A1 | -
(No3) | 4.6296e-05 prot_Q5K4L6 [extracellular] + pmet_HMR_0208 [extracellular] → physeteric acid [cytosol] | several | - | SLC27A3 | -
(No4) | 4.6296e-05 prot_Q01469 [extracellular] + pmet_HMR_0208 [extracellular] → physeteric acid [cytosol] | several | - | FABP5 | -
(No5) | 4.6296e-05 prot_Q6P1M0 [extracellular] + pmet_HMR_0208 [extracellular] → physeteric acid [cytosol] | several | - | SLC27A4 | -
HMR 0215 | ATP [cytosol] + H2O [cytosol] + pentadecylic acid [cytosol] → ADP [cytosol] + H+ [cytosol] + pentadecylic acid [extracellular] + Pi [cytosol] | several | - | ABCA1 | -
(arm) | pentadecylic acid → pmet_HMR_0212 | extracellular | - | FABP3 or SLC27A1 or SLC27A3 or FABP5 or SLC27A4 | -
(No1) | 4.6296e-05 prot_P05413 [extracellular] + pmet_HMR_0212 [extracellular] → pentadecylic acid [cytosol] | several | - | FABP3 | -
(No2) | 4.6296e-05 prot_Q6PCB7 [extracellular] + pmet_HMR_0212 [extracellular] → pentadecylic acid [cytosol] | several | - | SLC27A1 | -
(No3) | 4.6296e-05 prot_Q5K4L6 [extracellular] + pmet_HMR_0212 [extracellular] → pentadecylic acid [cytosol] | several | - | SLC27A3 | -
(No4) | 4.6296e-05 prot_Q01469 [extracellular] + pmet_HMR_0212 [extracellular] → pentadecylic acid [cytosol] | several | - | FABP5 | -
(No5) | 4.6296e-05 prot_Q6P1M0 [extracellular] + pmet_HMR_0212 [extracellular] → pentadecylic acid [cytosol] | several | - | SLC27A4 | -
HMR_0224 | ATP [cytosol] + H2O [cytosol] + palmitate [cytosol] → ADP [cytosol] + H+ [cytosol] + palmitate [extracellular] + Pi [cytosol] | several | - | ABCA1 | -
(arm) | palmitate → pmet_HMR_0216 | extracellular | - | FABP3 or SLC27A1 or SLC27A3 or FABP5 or SLC27A4 | -
(No1) | 0.010684 prot_P05413 [extracellular] + pmet_HMR_0216 [extracellular] → palmitate [cytosol] | several | - | FABP3 | -
ATP-Binding Cassette (ABC) Tcdb:3.A.1.203.3 | ATP [cytosol] + H2O [cytosol] + palmitate [cytosol] → ADP [cytosol] + H+ [cytosol] + palmitate [peroxisome] + Pi [cytosol] | several | - | ABCD1 | -
(No2) | 0.010684 prot_Q6PCB7 [extracellular] + pmet_HMR_0216 [extracellular] → palmitate [cytosol] | several | - | SLC27A1 | -
(No3) | 0.010684 prot_Q5K4L6 [extracellular] + pmet_HMR_0216 [extracellular] → palmitate [cytosol] | several | - | SLC27A3 | -
(No4) | 0.010684 prot_Q01469 [extracellular] + pmet_HMR_0216 [extracellular] → palmitate [cytosol] | several | - | FABP5 | -
(No5) | 0.010684 prot_Q6P1M0 [extracellular] + pmet_HMR_0216 [extracellular] → palmitate [cytosol] | several | - | SLC27A4 | -
(arm) | Na+ + palmitate → pmet_HMR_8939 | extracellular | - | SLC27A1 or SLC27A3 or SLC27A4 | -
(No1) | 0.010684 prot_Q6PCB7 [extracellular] + pmet_HMR_8939 [extracellular] → Na+ [cytosol] + palmitate [cytosol] | several | - | SLC27A1 | -
(No2) | 0.010684 prot_Q5K4L6 [extracellular] + pmet_HMR_8939 [extracellular] → Na+ [cytosol] + palmitate [cytosol] | several | - | SLC27A3 | -
(No3) | 0.010684 prot_Q6P1M0 [extracellular] + pmet_HMR_8939 [extracellular] → Na+ [cytosol] + palmitate [cytosol] | several | - | SLC27A4 | -
Transport of Hexadecanoate (No1) | ATP [cytosol] + CoA [cytosol] + palmitate [extracellular] + 4.6296e-05 prot_Q6P1M0 [extracellular] → AMP [cytosol] + palmitoyl-CoA [cytosol] + PPi [cytosol] | several | - | SLC27A4 | -
HMR_3011 | ATP [cytosol] + H2O [cytosol] + palmitoyl-CoA [cytosol] → ADP [cytosol] + H+ [cytosol] + palmitoyl-CoA [peroxisome] + Pi [cytosol] | several | - | IDH3G or PDZD4 or ABCD1 or SLC6A8 or SSR4 or BCAP31 or PLXNB3 or L1CAM | -
HMR_0231 | ATP [cytosol] + H2O [cytosol] + palmitolate [cytosol] → ADP [cytosol] + H+ [cytosol] + palmitolate [extracellular] + Pi [cytosol] | several | - | ABCA1 | -
(arm) | palmitolate → pmet_HMR_0225 | extracellular | - | FABP3 or SLC27A1 or SLC27A3 or FABP5 or SLC27A4 | -
(No1) | 4.6296e-05 prot_P05413 [extracellular] + pmet_HMR_0225 [extracellular] → palmitolate [cytosol] | several | - | FABP3 | -
Transport of Hexadecenoate (N-C16:1) via Carnitine Antiport, Mitochondrial | L-carnitine [mitochondria] + palmitolate [cytosol] → L-carnitine [cytosol] + palmitolate [mitochondria] | several | 2.7.1.91 | - | -
HMR_8676 | L-carnitine [cytosol] → L-carnitine [extracellular] | several | - | SLC22A4 or SLC22A5 | -
HMR_8677 | L-carnitine [extracellular] + Na+ [extracellular] → L-carnitine [cytosol] + Na+ [cytosol] | several | - | SLC22A5 | -
HMR_2590 | L-carnitine [cytosol] → L-carnitine [mitochondria] | several | - | SLC25A20 or SLC22A5 | -
(reversible) (arm) | butyryl-CoA [cytosol] + L-carnitine [mitochondria] → pmet_HMR_0158_REV [cytosol] | several | - | ELOVL5 or AGPAT4 or PNPLA3 or TAFAZZIN or LPCAT3 or LPGAT1 or MBOAT7 or ESCO1 or MBOAT2 or EGFR or OXSM or AGPAT3 or SLC33A1 or ELOVL6 or ESCO2 or LPCAT4 or HYAL3 | -
(reversible) (No1) | 1.8519e-05 prot_Q9NYP7 [extracellular] + pmet_HMR_0158_REV [cytosol] → butyryl-CoA [mitochondria] + L-carnitine [cytosol] | several | - | ELOVL5 | -
(arm) | butyryl-CoA [mitochondria] + L-carnitine [cytosol] → pmet_HMR_0158 [mitochondria] | several | - | ELOVL5 or AGPAT4 or PNPLA3 or TAFAZZIN or LPCAT3 or LPGAT1 or MBOAT7 or ESCO1 or MBOAT2 or EGFR or OXSM or AGPAT3 or SLC33A1 or ELOVL6 or ESCO2 or LPCAT4 or HYAL3 | -
(No1) | 1.8519e-05 prot_Q9NYP7 [extracellular] + pmet_HMR_0158 [mitochondria] → butyryl-CoA [cytosol] + L-carnitine [mitochondria] | several | - | ELOVL5 | -
(No2) | 1.8519e-05 prot_Q9NRZ5 [extracellular] + pmet_HMR_0158 [mitochondria] → butyryl-CoA [cytosol] + L-carnitine [mitochondria] | several | - | AGPAT4 | -
(No3) | 3.1095e-08 prot_Q9NST1 [extracellular] + pmet_HMR_0158 [mitochondria] → butyryl-CoA [cytosol] + L-carnitine [mitochondria] | several | - | PNPLA3 | -
(No4) | pmet_HMR_0158 [mitochondria] + 5.0413e-07 prot_Q16635 [extracellular] → butyryl-CoA [cytosol] + L-carnitine [mitochondria] | several | - | TAFAZZIN | -
(No5) | 0.00038389 prot_Q6P1A2 [extracellular] + pmet_HMR_0158 [mitochondria] → butyryl-CoA [cytosol] + L-carnitine [mitochondria] | several | - | LPCAT3 | -
(No6) | 1.8519e-05 prot_Q92604 [extracellular] + pmet_HMR_0158 [mitochondria] → butyryl-CoA [cytosol] + L-carnitine [mitochondria] | several | - | LPGAT1 | -
(No7) | 1.8519e-05 prot_Q96N66 [extracellular] + pmet_HMR_0158 [mitochondria] → butyryl-CoA [cytosol] + L-carnitine [mitochondria] | several | - | MBOAT7 | -
(No8) | 1.8519e-05 prot_Q5FWF5 [extracellular] + pmet_HMR_0158 [mitochondria] → butyryl-CoA [cytosol] + L-carnitine [mitochondria] | several | - | ESCO1 | -
(No9) | 1.8519e-05 prot_Q6ZWT7 [extracellular] + pmet_HMR_0158 [mitochondria] → butyryl-CoA [cytosol] + L-carnitine [mitochondria] | several | - | MBOAT2 | -
(No10) | 7.0146e-07 prot_P00533 [extracellular] + pmet_HMR_0158 [mitochondria] → butyryl-CoA [cytosol] + L-carnitine [mitochondria] | several | - | EGFR | -
(No11) | 5.0413e-07 prot_Q9NWU1 [extracellular] + pmet_HMR_0158 [mitochondria] → butyryl-CoA [cytosol] + L-carnitine [mitochondria] | several | - | OXSM | -
(No12) | 1.8519e-05 prot_Q9NRZ7 [extracellular] + pmet_HMR_0158 [mitochondria] → butyryl-CoA [cytosol] + L-carnitine [mitochondria] | several | - | AGPAT3 | -
(No13) | pmet_HMR_0158 [mitochondria] + 5.0413e-07 prot_O00400 [extracellular] → butyryl-CoA [cytosol] + L-carnitine [mitochondria] | several | - | SLC33A1 | -
(No14) | 1.8519e-05 prot_Q9H5J4 [extracellular] + pmet_HMR_0158 [mitochondria] → butyryl-CoA [cytosol] + L-carnitine [mitochondria] | several | - | ELOVL6 | -
(No15) | 1.8519e-05 prot_Q56NI9 [extracellular] + pmet_HMR_0158 [mitochondria] → butyryl-CoA [cytosol] + L-carnitine [mitochondria] | several | - | ESCO2 | -
(No16) | 0.00038389 prot_Q643R3 [extracellular] + pmet_HMR_0158 [mitochondria] → butyryl-CoA [cytosol] + L-carnitine [mitochondria] | several | - | LPCAT4 | -
(No17) | 2.0966e-06 prot_O43820 [extracellular] + pmet_HMR_0158 [mitochondria] → butyryl-CoA [cytosol] + L-carnitine [mitochondria] | several | - | HYAL3 | -
HMR_3026 | L-carnitine [cytosol] → L-carnitine [peroxisome] | several | - | SLC22A5 | -
(reversible) | L-carnitine [peroxisome] → L-carnitine [cytosol] | several | - | SLC22A5 | -
HMR_2777 | L-carnitine [cytosol] → L-carnitine [endoplasmic reticulum] | several | - | SLC22A5 | -
(reversible) | L-carnitine [endoplasmic reticulum] → L-carnitine [cytosol] | several | - | SLC22A5 | -
L-Carnitine Outward Transport (H+ Antiport) | H+ [extracellular] + L-carnitine [cytosol] → H+ [cytosol] + L-carnitine [extracellular] | several | - | SLC22A4 | -
(reversible) | L-carnitine [extracellular] → L-carnitine [cytosol] | several | - | SLC22A4 or SLC22A5 | -
Transport of Hexadecenoate (N-C16:1) via Carnitine Antiport, Mitochondrial (reversible) | L-carnitine [cytosol] + palmitolate [mitochondria] → L-carnitine [mitochondria] + palmitolate [cytosol] | several | 2.7.1.91 | - | -
Esterification of Butyrylcoa to Butyrylcarnitine for Transport (No1) | butyryl-CoA [peroxisome] + L-carnitine [peroxisome] + 0.00075689 prot_Q9UKG9 [extracellular] → CoA [peroxisome] + O-butanoylcarnitine [peroxisome] | several | - | CROT | -
Transport of Bytyrylcarnitine from Peroxisomes | O-butanoylcarnitine [peroxisome] → O-butanoylcarnitine [cytosol] | several | - | SLC25A20 | -
Transport of Bytyrylcarnitine into Mitochondrial Matrix | O-butanoylcarnitine [cytosol] → O-butanoylcarnitine [mitochondria] | several | - | SLC25A20 | -
Transport of Bytyrylcarnitine into Mitochondrial Matrix (reversible) | O-butanoylcarnitine [mitochondria] → O-butanoylcarnitine [cytosol] | several | - | SLC25A20 | -
Transport of Bytyrylcarnitine from Peroxisomes (reversible) | O-butanoylcarnitine [cytosol] → O-butanoylcarnitine [peroxisome] | several | - | SLC25A20 | -
Esterification of Butyrylcoa to Butyrylcarnitine for Transport (reversible) (No1) | CoA [peroxisome] + O-butanoylcarnitine [peroxisome] + 0.00075689 prot_Q9UKG9 [extracellular] → butyryl-CoA [peroxisome] + L-carnitine [peroxisome] | several | - | CROT | -
Esterification of Of Hexanoylcoa for Transport into Cytosol (No1) | hexanoyl-CoA [peroxisome] + L-carnitine [peroxisome] + 0.00075689 prot_Q9UKG9 [extracellular] → CoA [peroxisome] + Hexanoyl Carnitine [peroxisome] | several | - | CROT | -
Transport of Hexanoylcarnitine into Cytosol | Hexanoyl Carnitine [peroxisome] → Hexanoyl Carnitine [cytosol] | several | - | SLC25A20 | -
Transport of Hexanoylcarnitine into Cytosol (reversible) | Hexanoyl Carnitine [cytosol] → Hexanoyl Carnitine [peroxisome] | several | - | SLC25A20 | -
Esterification of Of Hexanoylcoa for Transport into Cytosol (reversible) (No1) | CoA [peroxisome] + Hexanoyl Carnitine [peroxisome] + 0.00075689 prot_Q9UKG9 [extracellular] → hexanoyl-CoA [peroxisome] + L-carnitine [peroxisome] | several | - | CROT | -
Transport of Hexanoate, Peroxisome | hexanoyl-CoA [peroxisome] → hexanoyl-CoA [cytosol] | several | - | - | -
HMR_0169 | hexanoyl-CoA [cytosol] → hexanoyl-CoA [mitochondria] | several | - | DBI | -
(reversible) | hexanoyl-CoA [mitochondria] → hexanoyl-CoA [cytosol] | several | - | DBI | -
Transport of Hexanoate, Peroxisome (reversible) | hexanoyl-CoA [cytosol] → hexanoyl-CoA [peroxisome] | several | - | - | -
(reversible) (No2) | 1.8519e-05 prot_Q9NRZ5 [extracellular] + pmet_HMR_0158_REV [cytosol] → butyryl-CoA [mitochondria] + L-carnitine [cytosol] | several | - | AGPAT4 | -
(reversible) (No3) | 3.1095e-08 prot_Q9NST1 [extracellular] + pmet_HMR_0158_REV [cytosol] → butyryl-CoA [mitochondria] + L-carnitine [cytosol] | several | - | PNPLA3 | -
(reversible) (No4) | 5.0413e-07 prot_Q16635 [extracellular] + pmet_HMR_0158_REV [cytosol] → butyryl-CoA [mitochondria] + L-carnitine [cytosol] | several | - | TAFAZZIN | -
(reversible) (No5) | 0.00038389 prot_Q6P1A2 [extracellular] + pmet_HMR_0158_REV [cytosol] → butyryl-CoA [mitochondria] + L-carnitine [cytosol] | several | - | LPCAT3 | -
(reversible) (No6) | 1.8519e-05 prot_Q92604 [extracellular] + pmet_HMR_0158_REV [cytosol] → butyryl-CoA [mitochondria] + L-carnitine [cytosol] | several | - | LPGAT1 | -
(reversible) (No7) | 1.8519e-05 prot_Q96N66 [extracellular] + pmet_HMR_0158_REV [cytosol] → butyryl-CoA [mitochondria] + L-carnitine [cytosol] | several | - | MBOAT7 | -
(reversible) (No8) | 1.8519e-05 prot_Q5FWF5 [extracellular] + pmet_HMR_0158_REV [cytosol] → butyryl-CoA [mitochondria] + L-carnitine [cytosol] | several | - | ESCO1 | -
(reversible) (No9) | 1.8519e-05 prot_Q6ZWT7 [extracellular] + pmet_HMR_0158_REV [cytosol] → butyryl-CoA [mitochondria] + L-carnitine [cytosol] | several | - | MBOAT2 | -
(reversible) (No10) | 7.0146e-07 prot_P00533 [extracellular] + pmet_HMR_0158_REV [cytosol] → butyryl-CoA [mitochondria] + L-carnitine [cytosol] | several | - | EGFR | -
(reversible) (No11) | 5.0413e-07 prot_Q9NWU1 [extracellular] + pmet_HMR_0158_REV [cytosol] → butyryl-CoA [mitochondria] + L-carnitine [cytosol] | several | - | OXSM | -
(reversible) (No12) | 1.8519e-05 prot_Q9NRZ7 [extracellular] + pmet_HMR_0158_REV [cytosol] → butyryl-CoA [mitochondria] + L-carnitine [cytosol] | several | - | AGPAT3 | -
(reversible) (No13) | 5.0413e-07 prot_O00400 [extracellular] + pmet_HMR_0158_REV [cytosol] → butyryl-CoA [mitochondria] + L-carnitine [cytosol] | several | - | SLC33A1 | -
(reversible) (No14) | 1.8519e-05 prot_Q9H5J4 [extracellular] + pmet_HMR_0158_REV [cytosol] → butyryl-CoA [mitochondria] + L-carnitine [cytosol] | several | - | ELOVL6 | -
(reversible) (No15) | 1.8519e-05 prot_Q56NI9 [extracellular] + pmet_HMR_0158_REV [cytosol] → butyryl-CoA [mitochondria] + L-carnitine [cytosol] | several | - | ESCO2 | -
(reversible) (No16) | 0.00038389 prot_Q643R3 [extracellular] + pmet_HMR_0158_REV [cytosol] → butyryl-CoA [mitochondria] + L-carnitine [cytosol] | several | - | LPCAT4 | -
(reversible) (No17) | 2.0966e-06 prot_O43820 [extracellular] + pmet_HMR_0158_REV [cytosol] → butyryl-CoA [mitochondria] + L-carnitine [cytosol] | several | - | HYAL3 | -
(No2) | 4.6296e-05 prot_Q6PCB7 [extracellular] + pmet_HMR_0225 [extracellular] → palmitolate [cytosol] | several | - | SLC27A1 | -
(No3) | 4.6296e-05 prot_Q5K4L6 [extracellular] + pmet_HMR_0225 [extracellular] → palmitolate [cytosol] | several | - | SLC27A3 | -
(No4) | 4.6296e-05 prot_Q01469 [extracellular] + pmet_HMR_0225 [extracellular] → palmitolate [cytosol] | several | - | FABP5 | -
(No5) | 4.6296e-05 prot_Q6P1M0 [extracellular] + pmet_HMR_0225 [extracellular] → palmitolate [cytosol] | several | - | SLC27A4 | -
HMR 0239 | ATP [cytosol] + H2O [cytosol] + margaric acid [cytosol] → ADP [cytosol] + H+ [cytosol] + margaric acid [extracellular] + Pi [cytosol] | several | - | ABCA1 | -
(arm) | margaric acid → pmet_HMR_0236 | extracellular | - | FABP3 or SLC27A1 or SLC27A3 or FABP5 or SLC27A4 | -
(No1) | 4.6296e-05 prot_P05413 [extracellular] + pmet_HMR_0236 [extracellular] → margaric acid [cytosol] | several | - | FABP3 | -
(No2) | 4.6296e-05 prot_Q6PCB7 [extracellular] + pmet_HMR_0236 [extracellular] → margaric acid [cytosol] | several | - | SLC27A1 | -
(No3) | 4.6296e-05 prot_Q5K4L6 [extracellular] + pmet_HMR_0236 [extracellular] → margaric acid [cytosol] | several | - | SLC27A3 | -
(No4) | 4.6296e-05 prot_Q01469 [extracellular] + pmet_HMR_0236 [extracellular] → margaric acid [cytosol] | several | - | FABP5 | -
(No5) | 4.6296e-05 prot_Q6P1M0 [extracellular] + pmet_HMR_0236 [extracellular] → margaric acid [cytosol] | several | - | SLC27A4 | -
HMR 0253 | ATP [cytosol] + H2O [cytosol] + stearate [cytosol] → ADP [cytosol] + H+ [cytosol] + Pi [cytosol] + stearate [extracellular] | several | - | ABCA1 | -
(arm) | stearate → pmet_HMR_0248 | extracellular | - | FABP3 or SLC27A1 or SLC27A3 or FABP5 or SLC27A4 | -
(No1) | 0.0044803 prot_P05413 [extracellular] + pmet_HMR_0248 [extracellular] → stearate [cytosol] | several | - | FABP3 | -
(No2) | 0.0044803 prot_Q6PCB7 [extracellular] + pmet_HMR_0248 [extracellular] → stearate [cytosol] | several | - | SLC27A1 | -
(No3) | 0.0044803 prot_Q5K4L6 [extracellular] + pmet_HMR_0248 [extracellular] → stearate [cytosol] | several | - | SLC27A3 | -
(No4) | 0.0044803 prot_Q01469 [extracellular] + pmet_HMR_0248 [extracellular] → stearate [cytosol] | several | - | FABP5 | -
(No5) | 0.0044803 prot_Q6P1M0 [extracellular] + pmet_HMR_0248 [extracellular] → stearate [cytosol] | several | - | SLC27A4 | -
(arm) | Na+ + stearate → pmet_HMR_8941 | extracellular | - | SLC27A1 or SLC27A3 or SLC27A4 | -
(No1) | 0.0044803 prot_Q6PCB7 [extracellular] + pmet_HMR_8941 [extracellular] → Na+ [cytosol] + stearate [cytosol] | several | - | SLC27A1 | -

Subsystem: Transport reactions